AGORA2 Streptococcus agalactiae str Gottschalk 31825: Fructose and mannose metabolism
Organism: Streptococcus agalactiae str Gottschalk 31825
16 reactions and 25 genes.

1. ATP:erythritol 4-phosphotransferase
   ATP + Erythritol ⇌ ADP + D-Erythritol 4-phosphate  (cytosol)
   Genes: SAG0213_RS119865 or glpK [WP_000093527.1]

2. Fructose-2, 6-Bisphosphate 2-Phosphatase, EC 3.1.3.46
   beta-D-fructofuranose 2,6-bisphosphate(4-) + Water → D-Fructose 6-phosphate + hydrogenphosphate  (cytosol)
   Genes: SAG0213_RS119005

3. ADP:D-fructose-6-phosphate 1-phosphotransferase
   ADP + D-Fructose 6-phosphate ⇌ AMP + D-Fructose 1,6-bisphosphate + proton  (cytosol)
   Genes: SAG0213_RS115585 or WP_000065860.1

4. ITP:D-fructose-6-phosphate 1-phosphotransferase
   D-Fructose 6-phosphate + ITP(3-) ⇌ D-Fructose 1,6-bisphosphate + proton + IDP(3-)  (cytosol)
   Genes: SAG0213_RS116495

5. D-Fructose-6-phosphate D-erythrose-4-phosphate-lyase, EC 4.1.2.22
   D-Fructose 6-phosphate + hydrogenphosphate → Acetyl phosphate + D-Erythrose 4-phosphate + Water  (cytosol)
   Genes: SAG0213_RS116630

6. Mannose-6-Phosphate Isomerase, EC 5.3.1.8
   D-Mannose 6-phosphate ⇌ D-Fructose 6-phosphate  (cytosol)
   Genes: SAG0213_RS117335 or WP_001294263.1 or SAG0213_RS117165

7. UTP:D-Fructose-6-Phosphate 1-Phosphotransferase
   D-Fructose 6-phosphate + UTP → D-Fructose 1,6-bisphosphate + proton + UDP  (cytosol)
   Genes: SAG0213_RS116495

8. Fucokinase, EC 2.7.1.52
   ATP + L-fucose → ADP + L-Fucose 1-phosphate + proton  (cytosol)
   Genes: SAG0213_RS118710 or WP_000640758.1

9. Rhamnulose-1-phosphate aldolase, EC 4.1.2.19
   L-Rhamnulose 1-phosphate ⇌ Dihydroxyacetone phosphate + (S)-lactaldehyde  (cytosol)
   Genes: SAG0213_RS116630

10. D-Fructose 1-Phosphate D-Glyceraldehyde-3-Phosphate-Lyase, EC 4.1.2.13
   D-Fructose 1-phosphate ⇌ Dihydroxyacetone phosphate + D-Glyceraldehyde  (cytosol)
   Genes: SAG0213_RS115625

11. Triokinase, EC 2.7.1.28
   ATP + D-Glyceraldehyde → ADP + Glyceraldehyde 3-phosphate + proton  (cytosol)
   Genes: WP_000869898.1 or SAG0213_RS112065 or SAG0213_RS0110605 or SAG0213_RS113165 or SAG0213_RS115845

12. salicylaldehyde:NAD+ oxidoreductase
   Water + Nicotinamide adenine dinucleotide + Salicylaldehyde ⇌ 2 proton + Nicotinamide adenine dinucleotide - reduced + Salicylic acid, o-Hydroxybenzoic acid  (cytosol)
   Genes: WP_000542452.1 or SAG0213_RS111970

13. xylose isomerase, EC 5.3.1.5
   D-glucose ⇌ D-Fructose  (cytosol)
   Genes: SAG0213_RS118900 or QOR44_RS02235 [WP_000148892.1]

14. Hexokinase (D-Fructose:ATP), EC 2.7.1.1, 2.7.1.4
   ATP + D-Fructose → ADP + D-Fructose 6-phosphate + proton  (cytosol)
   Genes: WP_000164268.1 or SAG0213_RS117160

15. Ketohexokinase, EC 2.7.1.3
   ATP + D-Fructose → ADP + D-Fructose 1-phosphate + proton  (cytosol)
   Genes: SAG0213_RS112550

16. UTP:D-Tagatose 6-phosphate 1-phosphotransferase
   D-Tagatose 6-phosphate + UTP ⇌ proton + D-Tagatose 1,6-biphosphate + UDP  (cytosol)
   Genes: SAG0213_RS116495